One subsystem of bin_10_unicycler (gzampieri/coco_paper), a genome-scale metabolic model of an organism or community that the file does not name: 3 reactions and 1 gene.
The model file names no subsystems; reactions are grouped by the subsystem or pathway that their identifiers have in BiGG, VMH, KEGG or MetaCyc, so a group may be only a fragment of its pathway.

1. Fatty acid  CoA ligase  hexadecanoate, EC 6.2.1.3
   ATP + CoA + Hexadecanoate (n-C16:0) → AMP + Palmitoyl-CoA (n-C16:0CoA) + Diphosphate  (cytosol)
   Genes: bin_10_unicycler__1_261

2. Fatty acid  CoA ligase  hexadecenoate
   ATP + CoA + Hexadecenoate (n-C16:1) → AMP + Hexadecenoyl-CoA (n-C16:1CoA) + Diphosphate  (cytosol)
   Genes: bin_10_unicycler__1_261

3. Fatty acid  CoA ligase  octadecenoate
   ATP + CoA + Octadecenoate (n-C18:1) → AMP + Octadecenoyl-CoA (n-C18:1CoA) + Diphosphate  (cytosol)
   Genes: bin_10_unicycler__1_261

Subsystem: Fatty acid activation